One subsystem of Psimiae_withATPM (gestrellaa/p_simiae_modeling), a genome-scale metabolic model of an organism or community that the file does not name: 23 reactions and 23 genes.
The model file names no subsystems; reactions are grouped by the subsystem or pathway that their identifiers have in BiGG, VMH, KEGG or MetaCyc, so a group may be only a fragment of its pathway.

reaction | equation | compartment | EC | gene rule | PMID
(2S,3S)-3-hydroxy-2-methylbutanoyl-CoA:NAD+ oxidoreductase | NAD + 2-methyl-3-hydroxy-butyryl-CoA <-> NADH + H+ + 2-Methylacetoacetyl-CoA | cytosol | 1.1.1.178, 1.1.1.35 | psimiae_utrecht_RASTtk.CDS.4207 and psimiae_utrecht_RASTtk.CDS.1508 | -
acetyl-CoA:propanoyl-CoA 2-C-acetyltransferase | Acetyl-CoA + Propionyl-CoA <-> CoA + 2-Methylacetoacetyl-CoA | cytosol | 2.3.1.9, 2.3.1.16 | psimiae_utrecht_RASTtk.CDS.1509 and psimiae_utrecht_RASTtk.CDS.3016 and psimiae_utrecht_RASTtk.CDS.631 and psimiae_utrecht_RASTtk.CDS.4208 and psimiae_utrecht_RASTtk.CDS.3809 | -
2-methylpropanoyl-CoA:enzyme N6-(dihydrolipoyl)lysine S-(2-methylpropanoyl)transferase | Dihydrolipoamide + Isobutyryl-CoA <-> CoA + S-(2-Methylpropionyl)-dihydrolipoamide | cytosol | 2.3.1.168 | psimiae_utrecht_RASTtk.CDS.3487 | -
rxn07431 | Lipoamide + 2-Methyl-1-hydroxypropyl-TPP <-> TPP + S-(2-Methylpropionyl)-dihydrolipoamide | cytosol | 1.2.4.4 | psimiae_utrecht_RASTtk.CDS.3485 and psimiae_utrecht_RASTtk.CDS.3486 | -
rxn07434 | TPP + H+ + 3MOP -> CO2 + 2-Methyl-1-hydroxybutyl-TPP | cytosol | 1.2.4.4 | psimiae_utrecht_RASTtk.CDS.3485 and psimiae_utrecht_RASTtk.CDS.3486 | -
rxn07435 | Lipoamide + 2-Methyl-1-hydroxybutyl-TPP <-> TPP + S-(2-Methylbutanoyl)-dihydrolipoamide-E | cytosol | 1.2.4.4 | psimiae_utrecht_RASTtk.CDS.3485 and psimiae_utrecht_RASTtk.CDS.3486 | -
rxn07433 | Lipoamide + 3-Methyl-1-hydroxybutyl-TPP <-> TPP + S-(3-Methylbutanoyl)-dihydrolipoamide-E | cytosol | 1.2.4.4 | psimiae_utrecht_RASTtk.CDS.3485 and psimiae_utrecht_RASTtk.CDS.3486 | -
rxn07430 | TPP + H+ + 3-Methyl-2-oxobutanoate -> CO2 + 2-Methyl-1-hydroxypropyl-TPP | cytosol | 1.2.4.4 | psimiae_utrecht_RASTtk.CDS.3485 and psimiae_utrecht_RASTtk.CDS.3486 | -
rxn07432 | TPP + H+ + 4MOP -> CO2 + 3-Methyl-1-hydroxybutyl-TPP | cytosol | 1.2.4.4 | psimiae_utrecht_RASTtk.CDS.3485 and psimiae_utrecht_RASTtk.CDS.3486 | -
3-methylbutanoyl-CoA:enzyme N6-(dihydrolipoyl)lysine S-(3-methylbutanoyl)transferase | Dihydrolipoamide + Isovaleryl-CoA <-> CoA + S-(3-Methylbutanoyl)-dihydrolipoamide-E | cytosol | 2.3.1.168 | psimiae_utrecht_RASTtk.CDS.3487 | -
(S)-2-methylbutanoyl-CoA:enzyme N6-(dihydrolipoyl)lysine S-(2-methylbutanoyl)transferase | Dihydrolipoamide + 2-Methylbutyryl-CoA <-> CoA + S-(2-Methylbutanoyl)-dihydrolipoamide-E | cytosol | 2.3.1.168 | psimiae_utrecht_RASTtk.CDS.3487 | -
(S)-3-Hydroxy-3-methylglutaryl-CoA hydro-lyase (trans-3-methylglutaconyl-CoA-forming) | HMG-CoA <-> H2O + 3-Methylglutaconyl-CoA | cytosol | 4.2.1.18 | psimiae_utrecht_RASTtk.CDS.3386 | -
L-Isoleucine:2-oxoglutarate aminotransferase | 2-Oxoglutarate + L-Isoleucine <-> L-Glutamate + 3MOP | cytosol | 2.6.1.42 | psimiae_utrecht_RASTtk.CDS.3489 | -
L-Valine:2-oxoglutarate aminotransferase | 2-Oxoglutarate + L-Valine <-> L-Glutamate + 3-Methyl-2-oxobutanoate | cytosol | 2.6.1.6, 2.6.1.42 | psimiae_utrecht_RASTtk.CDS.3489 | -
L-Leucine:2-oxoglutarate aminotransferase | 2-Oxoglutarate + L-Leucine <-> L-Glutamate + 4MOP | cytosol | 2.6.1.67, 2.6.1.6, 2.6.1.42 | psimiae_utrecht_RASTtk.CDS.3489 | -
L-leucine:NAD+ oxidoreductase(deaminating) | H2O + NAD + L-Leucine <-> NADH + NH3 + H+ + 4MOP | cytosol | 1.4.1.9 | psimiae_utrecht_RASTtk.CDS.1003 | -
L-Valine:NAD+ oxidoreductase(deaminating) | H2O + NAD + L-Valine <-> NADH + NH3 + H+ + 3-Methyl-2-oxobutanoate | cytosol | 1.4.1.-, 1.4.1.23, 1.4.1.9 | psimiae_utrecht_RASTtk.CDS.1003 | -
(S)-3-Hydroxyisobutyryl-CoA hydro-lyase | H2O + Methacrylyl-CoA <-> (S)-3-Hydroxyisobutyryl-CoA | cytosol | 4.2.1.17 | psimiae_utrecht_RASTtk.CDS.4488 and psimiae_utrecht_RASTtk.CDS.4207 and psimiae_utrecht_RASTtk.CDS.2269 and psimiae_utrecht_RASTtk.CDS.1508 | -
(S)-3-Hydroxyisobutyryl-CoA hydrolase | H2O + (S)-3-Hydroxyisobutyryl-CoA -> CoA + H+ + 3-Hydroxyisobutyrate | cytosol | 3.1.2.4 | psimiae_utrecht_RASTtk.CDS.1401 and psimiae_utrecht_RASTtk.CDS.2753 | -
(2S,3S)-3-Hydroxy-2-methylbutanoyl-CoA hydro-liase | 2-methyl-3-hydroxy-butyryl-CoA <-> H2O + Tiglyl-CoA | cytosol | 4.2.1.17 | psimiae_utrecht_RASTtk.CDS.4488 and psimiae_utrecht_RASTtk.CDS.4207 and psimiae_utrecht_RASTtk.CDS.2269 and psimiae_utrecht_RASTtk.CDS.1508 | -
3-Methylbutanoyl-CoA:(acceptor) 2,3-oxidoreductase | FADH2 + Dimethylacryloyl-CoA -> FAD + H+ + Isovaleryl-CoA | cytosol | 1.3.8.4, 1.3.99.3, 1.3.99.10 | psimiae_utrecht_RASTtk.CDS.3384 | -
L-Alanine:3-oxopropanoate aminotransferase | L-Alanine + 3-Oxo-2-methylpropanoate <-> Pyruvate + L-3-Amino-isobutyrate | cytosol | 2.6.1.18 | psimiae_utrecht_RASTtk.CDS.652 and psimiae_utrecht_RASTtk.CDS.5391 and psimiae_utrecht_RASTtk.CDS.2213 | -
3-Methylcrotonoyl-CoA:carbon-dioxide ligase (ADP-forming) | ATP + H2CO3 + Dimethylacryloyl-CoA -> ADP + Phosphate + H+ + 3-Methylglutaconyl-CoA | cytosol | 6.4.1.4 | psimiae_utrecht_RASTtk.CDS.3387 or psimiae_utrecht_RASTtk.CDS.3385 | -

Genes: psimiae_utrecht_RASTtk.CDS.3485, psimiae_utrecht_RASTtk.CDS.3486, psimiae_utrecht_RASTtk.CDS.1401, psimiae_utrecht_RASTtk.CDS.2753, psimiae_utrecht_RASTtk.CDS.4207, psimiae_utrecht_RASTtk.CDS.1508, psimiae_utrecht_RASTtk.CDS.3487, psimiae_utrecht_RASTtk.CDS.3386, psimiae_utrecht_RASTtk.CDS.3489, psimiae_utrecht_RASTtk.CDS.1003, psimiae_utrecht_RASTtk.CDS.4488, psimiae_utrecht_RASTtk.CDS.2269, psimiae_utrecht_RASTtk.CDS.3384, psimiae_utrecht_RASTtk.CDS.652, psimiae_utrecht_RASTtk.CDS.5391, psimiae_utrecht_RASTtk.CDS.2213, psimiae_utrecht_RASTtk.CDS.3387, psimiae_utrecht_RASTtk.CDS.3385, psimiae_utrecht_RASTtk.CDS.1509, psimiae_utrecht_RASTtk.CDS.3016, psimiae_utrecht_RASTtk.CDS.631, psimiae_utrecht_RASTtk.CDS.4208, psimiae_utrecht_RASTtk.CDS.3809

Subsystem: Valine, leucine and isoleucine degradation